A KEGG organism pathway
Organism: Gluconobacter oxydans 621H (Prokaryotes > Bacteria > Alphaproteobacteria > Gluconobacter)
The steps and any description are KEGG's general ones. This genome's genes are matched to them by orthology.

Reaction sequence 1
1. beta-D-Glucose 6-phosphate => D-Glucono-1,5-lactone 6-phosphate. beta-D-Glucose 6-phosphate + NADP+ <=> D-Glucono-1,5-lactone 6-phosphate + NADPH + H+ (R02736, EC 1.1.1.363, 1.1.1.49). Catalysed by glucose-6-phosphate 1-dehydrogenase: GOX0145. Alternatively: beta-D-Glucose 6-phosphate + NAD+ <=> D-Glucono-1,5-lactone 6-phosphate + NADH + H+ (R10907, EC 1.1.1.363). Catalysed by glucose-6-phosphate 1-dehydrogenase: GOX0145.
2. D-Glucono-1,5-lactone 6-phosphate => 6-Phospho-D-gluconate. D-Glucono-1,5-lactone 6-phosphate + H2O <=> 6-Phospho-D-gluconate (R02035, EC 3.1.1.31). Catalysed by 6-phosphogluconolactonase: GOX1707; 6-phosphogluconolactonase: GOX0039.
3. 6-Phospho-D-gluconate => D-Ribulose 5-phosphate. 6-Phospho-D-gluconate + NADP+ <=> D-Ribulose 5-phosphate + CO2 + NADPH + H+ (R01528, EC 1.1.1.44). Catalysed by 6-phosphogluconate dehydrogenase: GOX1705. Alternatively: 6-Phospho-D-gluconate + NAD+ <=> D-Ribulose 5-phosphate + CO2 + NADH + H+ (R10221, EC 1.1.1.343). Catalysed by 6-phosphogluconate dehydrogenase: GOX1705.
4. D-Ribulose 5-phosphate <=> D-Xylulose 5-phosphate (R01529, EC 5.1.3.1). Catalysed by ribulose-phosphate 3-epimerase: GOX1352.
5. From the product of step 3: D-Ribulose 5-phosphate <=> D-Ribose 5-phosphate. D-Ribose 5-phosphate <=> D-Ribulose 5-phosphate (R01056, EC 5.3.1.6). Catalysed by ribose 5-phosphate isomerase A: GOX1708.
6. D-Ribose 5-phosphate + D-Xylulose 5-phosphate <=> Sedoheptulose 7-phosphate + D-Glyceraldehyde 3-phosphate. Sedoheptulose 7-phosphate + D-Glyceraldehyde 3-phosphate <=> D-Ribose 5-phosphate + D-Xylulose 5-phosphate (R01641, EC 2.2.1.1). Catalysed by transketolase: GOX1703.
7. Sedoheptulose 7-phosphate + D-Glyceraldehyde 3-phosphate <=> D-Erythrose 4-phosphate + D-Fructose 6-phosphate (R08575, EC 2.2.1.2). Catalysed by transaldolase / glucose-6-phosphate isomerase: GOX1704.
8. D-Erythrose 4-phosphate + D-Xylulose 5-phosphate <=> D-Fructose 6-phosphate + D-Glyceraldehyde 3-phosphate. D-Fructose 6-phosphate + D-Glyceraldehyde 3-phosphate <=> D-Erythrose 4-phosphate + D-Xylulose 5-phosphate (R01067, EC 2.2.1.1). Catalysed by transketolase: GOX1703.
9. D-Fructose 6-phosphate <=> alpha-D-Glucose 6-phosphate. alpha-D-Glucose 6-phosphate <=> D-Fructose 6-phosphate (R13199, EC 5.3.1.9). Catalysed by transaldolase / glucose-6-phosphate isomerase: GOX1704.
10. alpha-D-Glucose 6-phosphate <=> beta-D-Glucose 6-phosphate (R02739, EC 5.3.1.9). Catalysed by transaldolase / glucose-6-phosphate isomerase: GOX1704.

Reaction sequence 2
1. Glycerone phosphate <=> D-Glyceraldehyde 3-phosphate. D-Glyceraldehyde 3-phosphate <=> Glycerone phosphate (R01015, EC 5.3.1.1). Catalysed by triosephosphate isomerase (TIM): GOX2284.
2. D-Glyceraldehyde 3-phosphate <=> 3-Phospho-D-glyceroyl phosphate. D-Glyceraldehyde 3-phosphate + Orthophosphate + NAD+ <=> 3-Phospho-D-glyceroyl phosphate + NADH + H+ (R01061, EC 1.2.1.12). Catalysed by glyceraldehyde 3-phosphate dehydrogenase (phosphorylating): GOX0508.
3. 3-Phospho-D-glyceroyl phosphate <=> 3-Phospho-D-glycerate. ATP + 3-Phospho-D-glycerate <=> ADP + 3-Phospho-D-glyceroyl phosphate (R01512, EC 2.7.2.3). Catalysed by phosphoglycerate kinase: GOX0507.
4. 3-Phospho-D-glycerate <=> 2-Phospho-D-glycerate. 2-Phospho-D-glycerate <=> 3-Phospho-D-glycerate (R01518, EC 5.4.2.12). Catalysed by 2,3-bisphosphoglycerate-independent phosphoglycerate mutase: GOX0330.
5. 2-Phospho-D-glycerate <=> Phosphoenolpyruvate. 2-Phospho-D-glycerate <=> Phosphoenolpyruvate + H2O (R00658, EC 4.2.1.11). Catalysed by enolase 1/2/3: GOX2279.
6. Phosphoenolpyruvate => Pyruvate. ATP + Pyruvate <=> ADP + Phosphoenolpyruvate (R00200, EC 2.7.1.40). Catalysed by pyruvate kinase: GOX2250.

Reaction sequence 3
1. beta-D-Glucose 6-phosphate => D-Glucono-1,5-lactone 6-phosphate. Reaction R02736 (GOX0145), as in step 1 of reaction sequence 1.
2. D-Glucono-1,5-lactone 6-phosphate => 6-Phospho-D-gluconate. Reaction R02035 (GOX1707, GOX0039), as in step 2 of reaction sequence 1.
3. 6-Phospho-D-gluconate => 2-Dehydro-3-deoxy-6-phospho-D-gluconate. 6-Phospho-D-gluconate <=> 2-Dehydro-3-deoxy-6-phospho-D-gluconate + H2O (R02036, EC 4.2.1.12). Catalysed by phosphogluconate dehydratase: GOX0431.
4. 2-Dehydro-3-deoxy-6-phospho-D-gluconate <=> D-Glyceraldehyde 3-phosphate + Pyruvate (R05605, EC 4.1.2.14). Catalysed by 2-dehydro-3-deoxyphosphogluconate aldolase / (4S)-4-hydroxy-2-oxoglutarate aldolase: GOX0430.

Reaction sequence 4
1. Glycine + Lipoylprotein <=> [Protein]-S8-aminomethyldihydrolipoyllysine + CO2 (R03425, EC 1.4.4.2). Catalysed by glycine cleavage system P protein (glycine dehydrogenase): GOX1097.
2. [Protein]-S8-aminomethyldihydrolipoyllysine + Tetrahydrofolate <=> Dihydrolipoylprotein + 5,10-Methylenetetrahydrofolate + Ammonia (R04125, EC 2.1.2.10). Catalysed by glycine cleavage system T protein (aminomethyltransferase): GOX1095.
3. Dihydrolipoylprotein => Lipoylprotein. Dihydrolipoylprotein + NAD+ <=> Lipoylprotein + NADH + H+ (R03815, EC 1.8.1.4). Catalysed by dihydrolipoyl dehydrogenase: GOX2292.
4. From the substrate of step 2: Glycine + Tetrahydrofolate => Ammonia + 5,10-Methylenetetrahydrofolate. Glycine + Tetrahydrofolate + NAD+ <=> 5,10-Methylenetetrahydrofolate + Ammonia + CO2 + NADH + H+ (R01221, EC 1.4.1.27). Catalysed by glycine cleavage system P protein (glycine dehydrogenase): GOX1097; dihydrolipoyl dehydrogenase: GOX2292; glycine cleavage system T protein (aminomethyltransferase): GOX1095; glycine cleavage system H protein: GOX1096.

Reaction sequence 5
1. 3-Phospho-D-glycerate => 3-Phosphonooxypyruvate. 3-Phospho-D-glycerate + NAD+ <=> 3-Phosphonooxypyruvate + NADH + H+ (R01513, EC 1.1.1.95). Catalysed by D-3-phosphoglycerate dehydrogenase / 2-oxoglutarate reductase: GOX0065, GOX0218.
2. 3-Phosphonooxypyruvate => O-Phospho-L-serine. O-Phospho-L-serine + 2-Oxoglutarate <=> 3-Phosphonooxypyruvate + L-Glutamate (R04173, EC 2.6.1.52). Catalysed by phosphoserine aminotransferase: GOX1446.
3. O-Phospho-L-serine => L-Serine. O-Phospho-L-serine + H2O <=> L-Serine + Orthophosphate (R00582, EC 3.1.3.3). Catalysed by phosphoserine phosphatase: GOX1085.

Reaction sequence 6
1. Oxaloacetate + Acetyl-CoA <=> Citrate. Citrate + CoA <=> Acetyl-CoA + H2O + Oxaloacetate (R00351, EC 2.3.3.1). Catalysed by citrate synthase: GOX1999.
2. Citrate => Isocitrate. Citrate <=> cis-Aconitate + H2O (R01325, EC 4.2.1.3). Catalysed by aconitate hydratase: GOX1335. Then: Isocitrate <=> cis-Aconitate + H2O (R01900, EC 4.2.1.3). Catalysed by aconitate hydratase: GOX1335. Alternatively: Citrate <=> Isocitrate (R01324, EC 4.2.1.3). Catalysed by aconitate hydratase: GOX1335.
3. Isocitrate <=> 2-Oxoglutarate. Isocitrate + NAD+ <=> 2-Oxoglutarate + CO2 + NADH + H+ (R00709, EC 1.1.1.41). Catalysed by isocitrate dehydrogenase (NAD+): GOX1336.

Reaction sequence 7
1. L-Serine => O-Acetyl-L-serine. L-Serine + Acetyl-CoA <=> O-Acetyl-L-serine + CoA (R00586, EC 2.3.1.30). Catalysed by serine O-acetyltransferase: GOX0747.
2. O-Acetyl-L-serine + Hydrogen sulfide => L-Cysteine. O-Acetyl-L-serine + Hydrogen sulfide <=> L-Cysteine + Acetate (R00897, EC 2.5.1.47). Catalysed by cysteine synthase: GOX0660, GOX1601.

Reaction sequence 8 (genes listed for only part of it)
1. CO2 + D-Ribulose 1,5-bisphosphate => 3-Phospho-D-glycerate. Reaction R00024. No gene is listed for this step.
2. 3-Phospho-D-glycerate <=> 3-Phospho-D-glyceroyl phosphate. Reaction R01512 (GOX0507), as in step 3 of reaction sequence 2.
3. 3-Phospho-D-glyceroyl phosphate <=> D-Glyceraldehyde 3-phosphate. Reaction R01061 (GOX0508), as in step 2 of reaction sequence 2.
4. D-Glyceraldehyde 3-phosphate <=> Glycerone phosphate. Reaction R01015 (GOX2284), as in step 1 of reaction sequence 2.
5. D-Glyceraldehyde 3-phosphate + Glycerone phosphate <=> D-Fructose 1,6-bisphosphate. D-Fructose 1,6-bisphosphate <=> Glycerone phosphate + D-Glyceraldehyde 3-phosphate (R01068, EC 4.1.2.13). Catalysed by fructose-bisphosphate aldolase, class I: GOX1540; fructose-bisphosphate aldolase, class II: GOX0780.
6. D-Fructose 1,6-bisphosphate => D-Fructose 6-phosphate. D-Fructose 1,6-bisphosphate + H2O <=> D-Fructose 6-phosphate + Orthophosphate (R00762, EC 3.1.3.11). Catalysed by fructose-1,6-bisphosphatase II / sedoheptulose-1,7-bisphosphatase: GOX1516.
7. D-Fructose 6-phosphate + D-Glyceraldehyde 3-phosphate <=> D-Erythrose 4-phosphate + D-Xylulose 5-phosphate. Reaction R01067 (GOX1703), as in step 8 of reaction sequence 1.
8. D-Erythrose 4-phosphate + Glycerone phosphate => Sedoheptulose 1,7-bisphosphate. Sedoheptulose 1,7-bisphosphate <=> Glycerone phosphate + D-Erythrose 4-phosphate (R01829, EC 4.1.2.13). Catalysed by fructose-bisphosphate aldolase, class I: GOX1540; fructose-bisphosphate aldolase, class II: GOX0780.
9. From the product of step 7: D-Erythrose 4-phosphate + D-Fructose 6-phosphate <=> Sedoheptulose 7-phosphate + D-Glyceraldehyde 3-phosphate. Reaction R08575 (GOX1704), as in step 7 of reaction sequence 1.
10. From the product of step 8: Sedoheptulose 1,7-bisphosphate => Sedoheptulose 7-phosphate. Sedoheptulose 1,7-bisphosphate + H2O <=> Sedoheptulose 7-phosphate + Orthophosphate (R01845, EC 3.1.3.11, 3.1.3.37). Catalysed by fructose-1,6-bisphosphatase II / sedoheptulose-1,7-bisphosphatase: GOX1516.
11. Sedoheptulose 7-phosphate + D-Glyceraldehyde 3-phosphate <=> D-Ribose 5-phosphate + D-Xylulose 5-phosphate. Reaction R01641 (GOX1703), as in step 6 of reaction sequence 1.
12. D-Ribose 5-phosphate <=> D-Ribulose 5-phosphate. Reaction R01056 (GOX1708), as in step 5 of reaction sequence 1.
13. From the product of step 11: D-Xylulose 5-phosphate <=> D-Ribulose 5-phosphate. Reaction R01529 (GOX1352), as in step 4 of reaction sequence 1.
14. D-Ribulose 5-phosphate => D-Ribulose 1,5-bisphosphate. Reaction R01523. No gene is listed for this step.

Further reactions
Acetyl-CoA => Malonyl-CoA. ATP + Acetyl-CoA + HCO3- <=> ADP + Orthophosphate + Malonyl-CoA (R00742, EC 6.4.1.2). Catalysed by acetyl-CoA carboxylase, biotin carboxylase subunit: GOX0213, GOX0435; acetyl-CoA carboxylase carboxyl transferase subunit alpha: GOX1791; acetyl-CoA carboxylase carboxyl transferase subunit beta: GOX1204; acetyl-CoA carboxylase biotin carboxyl carrier protein: GOX0212, GOX0436.
Fumarate <=> (S)-Malate. (S)-Malate <=> Fumarate + H2O (R01082, EC 4.2.1.2). Catalysed by fumarate hydratase, class II: GOX1643.
Phosphoenolpyruvate => Oxaloacetate. Orthophosphate + Oxaloacetate <=> H2O + Phosphoenolpyruvate + CO2 (R00345, EC 4.1.1.31). Catalysed by phosphoenolpyruvate carboxylase: GOX0102.
alpha-D-Glucose => alpha-D-Glucose 6-phosphate. ATP + alpha-D-Glucose <=> ADP + alpha-D-Glucose 6-phosphate (R01786, EC 2.7.1.2). Catalysed by glucokinase: GOX2419; glucokinase: GOX1182.
Hydrogen peroxide => Oxygen. 2 Hydrogen peroxide <=> Oxygen + 2 H2O (R00009, EC 1.11.1.6). Catalysed by catalase: GOX1138.
Glycine => L-Serine. 5,10-Methylenetetrahydrofolate + Glycine + H2O <=> Tetrahydrofolate + L-Serine (R00945, EC 2.1.2.1). Catalysed by glycine hydroxymethyltransferase: GOX2310.
Acetate => Acetyl-CoA. ATP + Acetate + CoA <=> AMP + Diphosphate + Acetyl-CoA (R00235, EC 6.2.1.1). Catalysed by acetyl-CoA synthetase: GOX0413.
10-Formyltetrahydrofolate => 5,10-Methenyltetrahydrofolate. 5,10-Methenyltetrahydrofolate + H2O <=> 10-Formyltetrahydrofolate + H+ (R01655, EC 3.5.4.9). Catalysed by methylenetetrahydrofolate dehydrogenase (NADP+) / methenyltetrahydrofolate cyclohydrolase: GOX0792.
5,10-Methenyltetrahydrofolate => 5,10-Methylenetetrahydrofolate. 5,10-Methylenetetrahydrofolate + NADP+ <=> 5,10-Methenyltetrahydrofolate + NADPH (R01220, EC 1.5.1.5). Catalysed by methylenetetrahydrofolate dehydrogenase (NADP+) / methenyltetrahydrofolate cyclohydrolase: GOX0792.
5,10-Methylenetetrahydrofolate => 5-Methyltetrahydrofolate. 5-Methyltetrahydrofolate + NAD+ <=> 5,10-Methylenetetrahydrofolate + NADH + H+ (R07168, EC 1.5.1.54). Catalysed by methylenetetrahydrofolate reductase (NADH): GOX2207.
D-Ribose 5-phosphate <=> 5-Phospho-alpha-D-ribose 1-diphosphate. ATP + D-Ribose 5-phosphate <=> AMP + 5-Phospho-alpha-D-ribose 1-diphosphate (R01049, EC 2.7.6.1). Catalysed by ribose-phosphate pyrophosphokinase: GOX0964.
(S)-Malate => Oxaloacetate. (S)-Malate + Quinone <=> Oxaloacetate + Hydroquinone (R00361, EC 1.1.5.4). Catalysed by malate dehydrogenase (quinone): GOX2070.
(Z)-But-2-ene-1,2,3-tricarboxylate <=> (2S,3R)-3-Hydroxybutane-1,2,3-tricarboxylate. (2S,3R)-3-Hydroxybutane-1,2,3-tricarboxylate <=> (Z)-But-2-ene-1,2,3-tricarboxylate + H2O (R04425, EC 4.2.1.99). Catalysed by aconitate hydratase A / 2-methylisocitrate dehydratase: GOX1335.
Pyruvate => Acetyl-CoA. Pyruvate + CoA + NAD+ <=> Acetyl-CoA + CO2 + NADH + H+ (R00209, EC 1.2.1.104). Catalysed by pyruvate dehydrogenase E1 component subunit alpha: GOX2289; pyruvate dehydrogenase E1 component subunit beta: GOX2290; dihydrolipoyl dehydrogenase: GOX2292; pyruvate dehydrogenase E2 component (dihydrolipoyllysine-residue acetyltransferase): GOX2291.
2-Oxoglutarate => Succinyl-CoA. 2-Oxoglutarate + CoA + NAD+ <=> Succinyl-CoA + CO2 + NADH + H+ (R08549, EC 1.2.1.105). Catalysed by 2-oxoglutarate dehydrogenase E1 component: GOX0882; dihydrolipoyl dehydrogenase: GOX2292; 2-oxoglutarate dehydrogenase E2 component (dihydrolipoamide succinyltransferase): GOX1073.
alpha-D-Glucose 6-phosphate <=> beta-D-Fructose 6-phosphate (R02740, EC 5.3.1.9). Catalysed by transaldolase / glucose-6-phosphate isomerase: GOX1704.
L-Serine => Ammonia + Pyruvate. L-Serine <=> Pyruvate + Ammonia (R00220, EC 4.3.1.17, 4.3.1.19). Catalysed by L-serine dehydratase: GOX0794; threonine dehydratase: GOX0325.
D-Gluconic acid => 6-Phospho-D-gluconate. ATP + D-Gluconic acid <=> ADP + 6-Phospho-D-gluconate (R01737, EC 2.7.1.12). Catalysed by gluconokinase: GOX1709.
Formaldehyde => Formate. S-Formylglutathione + H2O <=> Formate + Glutathione (R00527, EC 3.1.2.12). Catalysed by S-formylglutathione hydrolase: GOX2019.
Formaldehyde => Formate. S-(Hydroxymethyl)glutathione + NAD+ <=> S-Formylglutathione + NADH + H+ (R06983, EC 1.1.1.284). Catalysed by S-(hydroxymethyl)glutathione dehydrogenase / alcohol dehydrogenase: GOX2018.
Links beta-D-Glucose and D-Glucono-1,5-lactone. beta-D-Glucose + NAD+ <=> D-Glucono-1,5-lactone + NADH + H+ (R01520, EC 1.1.1.47). Catalysed by glucose 1-dehydrogenase: GOX2015.
D-Glucono-1,5-lactone => D-Gluconic acid. D-Glucono-1,5-lactone + H2O <=> D-Gluconic acid (R01519, EC 3.1.1.17). Catalysed by gluconolactonase: GOX1375, GOX1381.
Links beta-D-Glucose and D-Glucono-1,5-lactone. beta-D-Glucose + NADP+ <=> D-Glucono-1,5-lactone + NADPH + H+ (R01521, EC 1.1.1.47). Catalysed by glucose 1-dehydrogenase: GOX2015.

This pathway is Carbon metabolism - Gluconobacter oxydans 621H.
KEGG pathway gox01200
Class: Pathway map

Carbon metabolism is the most basic aspect of life. This map presents an overall view of central carbon metabolism, where the number of carbons is shown for each compound denoted by a circle, excluding a cofactor (CoA, CoM, THF, or THMPT) that is replaced by an asterisk. The map contains carbon utilization pathways of glycolysis (map00010), pentose phosphate pathway (map00030), and citrate cycle (map00020), and six known carbon fixation pathways (map00710 and map00720) as well as some pathways of methane metabolism (map00680). The six carbon fixation pathways are: (1) reductive pentose phosphate cycle (Calvin cycle) in plants and cyanobacteria that perform oxygenic photosynthesis, (2) reductive citrate cycle in photosynthetic green sulfur bacteria and some chemolithoautotrophs, (3) 3-hydroxypropionate bi-cycle in photosynthetic green nonsulfur bacteria, two variants of 4-hydroxybutyrate pathways in Crenarchaeota called (4) hydroxypropionate-hydroxybutyrate cycle and (5) dicarboxylate-hydroxybutyrate cycle, and (6) reductive acetyl-CoA pathway in methanogenic bacteria.

Modules complete in this genome
Serine biosynthesis, glycerate-3P => serine (M00020)
Cysteine biosynthesis, serine => cysteine (M00021)
Citrate cycle, first carbon oxidation, oxaloacetate => 2-oxoglutarate (M00010)
Glycolysis, core module involving three-carbon compounds (M00002)
Pentose phosphate pathway (Pentose phosphate cycle) (M00004)
PRPP biosynthesis, ribose-5P => PRPP (M00005)
Pentose phosphate pathway, oxidative phase, glucose-6P => ribulose-5P (M00006)
Pentose phosphate pathway, non-oxidative phase, fructose-6P => ribose-5P (M00007)
Entner-Doudoroff pathway, glucose-6P => glyceraldehyde-3P + pyruvate (M00008)
Glycine cleavage system (M00621)
Pyruvate oxidation, pyruvate => acetyl-CoA (M00307)
